Gut microbiome atlas model msp_0171: Chlorocyclohexane and chlorobenzene degradation
Organism: Blautia hansenii (metagenomic species pangenome msp_0171)
4 reactions.
The model file names no subsystems; reactions are grouped by the subsystem or pathway that their identifiers have in BiGG, VMH, KEGG or MetaCyc, so a group may be only a fragment of its pathway.

- H2O + 1,3,4,6-Tetrachloro-1,4-cyclohexadiene ⇌ H+ + Cl- + 2,4,5-Trichloro-2,5-cyclohexadiene-1-ol in the cytosol. 1,3,4,6-Tetrachloro-1,4-cyclohexadiene chlorohydrolase (EC 3.8.1.5), no gene assigned.
- H2O + 2,4,5-Trichloro-2,5-cyclohexadiene-1-ol ⇌ H+ + Cl- + 2,5-Dichloro-2,5-cyclohexadiene-1,4-diol in the cytosol. rxn03671 (EC 3.8.1.5), no gene assigned.
- H2O + beta-BHC ⇌ H+ + Cl- + beta-2,3,4,5,6-Pentachlorocyclohexanol in the cytosol. beta-hexachlorocyclohexane halidohydrolase (EC 3.8.1.5), no gene assigned.
- H2O + beta-2,3,4,5,6-Pentachlorocyclohexanol ⇌ H+ + Cl- + beta-2,3,5,6-Tetrachloro-1,4-cyclohexanediol in the cytosol. beta-2,3,4,5,6-Pentachlorocyclohexanol halidohydrolase (EC 3.8.1.5), no gene assigned.